2-Oxocarboxylic acid metabolism - Iamia majanohamensis
KEGG pathway ima01210
Organism: Iamia majanohamensis (Prokaryotes > Bacteria > Actinomycetota > Iamia)
Derived from the reference map by orthology, which does not show that the pathway is active here.
Class: Pathway map

2-Oxocarboxylic acids, also called 2-oxo acids and alpha-keto acids, are the most elementary set of metabolites that includes pyruvate (2-oxopropanoate), 2-oxobutanoate, oxaloacetate (2-oxosuccinate) and 2-oxoglutarate. This diagram illustrates the architecture of chain extension and modification reaction modules for 2-oxocarboxylic acids. The chain extension module RM001 is a tricarboxylic pathway where acetyl-CoA derived carbon is used to extend the chain length by one. The chain modification modules RM002 (including RM032) and RM033, together with a reductive amination step (RC00006 or RC00036), generate basic and branched-chain amino acids, respectively. The modification module RM030 is used in the biosynthesis of glucosinolates, a class of plant secondary metabolites, for conversion to oxime followed by addition of thio-glucose moiety. Furthermore, the chain extension from 2-oxoadipate to 2-oxosuberate is followed by coenzyme B biosynthesis in methonogenic archaea.

## Valine/isoleucine biosynthesis, pyruvate => valine / 2-oxobutanoate => isoleucine (module M00019, complete in this genome)
Step 1: Pyruvate => (S)-2-Acetolactate. (S)-2-Acetolactate + CO2 <=> 2 Pyruvate (R00226, EC 2.2.1.6). Catalysed by acetolactate synthase I/II/III large subunit: PO878_21585; acetolactate synthase I/III small subunit: ilvN (PO878_17885).
Step 2: (S)-2-Acetolactate <=> 3-Hydroxy-3-methyl-2-oxobutanoic acid (R05071, EC 1.1.1.86). Catalysed by ketol-acid reductoisomerase: ilvC (PO878_17880).
Step 3: 3-Hydroxy-3-methyl-2-oxobutanoic acid => (R)-2,3-Dihydroxy-3-methylbutanoate. (R)-2,3-Dihydroxy-3-methylbutanoate + NADP+ <=> 3-Hydroxy-3-methyl-2-oxobutanoic acid + NADPH + H+ (R04440, EC 1.1.1.86). Catalysed by ketol-acid reductoisomerase: ilvC.
* Alternative to steps 2-3: (S)-2-Acetolactate => (R)-2,3-Dihydroxy-3-methylbutanoate. (R)-2,3-Dihydroxy-3-methylbutanoate + NADP+ <=> (S)-2-Acetolactate + NADPH + H+ (R04439, EC 1.1.1.86). Catalysed by ketol-acid reductoisomerase: ilvC.
Step 4: (R)-2,3-Dihydroxy-3-methylbutanoate => 3-Methyl-2-oxobutanoic acid. (R)-2,3-Dihydroxy-3-methylbutanoate <=> 3-Methyl-2-oxobutanoic acid + H2O (R04441, EC 4.2.1.9). Catalysed by dihydroxy-acid dehydratase: ilvD (PO878_05520).
Step 5: 3-Methyl-2-oxobutanoic acid <=> L-Valine. L-Valine + 2-Oxoglutarate <=> 3-Methyl-2-oxobutanoic acid + L-Glutamate (R01214, EC 2.6.1.42). Catalysed by branched-chain amino acid aminotransferase: PO878_07640, PO878_17730.
Step 6: New starting compound: 2-Oxobutanoate => (S)-2-Aceto-2-hydroxybutanoate. Pyruvate + 2-Oxobutanoate <=> (S)-2-Aceto-2-hydroxybutanoate + CO2 (R08648, EC 2.2.1.6). Catalysed by acetolactate synthase I/II/III large subunit: PO878_21585; acetolactate synthase I/III small subunit: ilvN.
Step 7: (S)-2-Aceto-2-hydroxybutanoate <=> (R)-3-Hydroxy-3-methyl-2-oxopentanoate (R05069, EC 1.1.1.86). Catalysed by ketol-acid reductoisomerase: ilvC.
Step 8: (R)-3-Hydroxy-3-methyl-2-oxopentanoate => (R)-2,3-Dihydroxy-3-methylpentanoate. (R)-2,3-Dihydroxy-3-methylpentanoate + NADP+ <=> (R)-3-Hydroxy-3-methyl-2-oxopentanoate + NADPH + H+ (R05068, EC 1.1.1.86). Catalysed by ketol-acid reductoisomerase: ilvC.
Step 9: (R)-2,3-Dihydroxy-3-methylpentanoate => (S)-3-Methyl-2-oxopentanoic acid. (R)-2,3-Dihydroxy-3-methylpentanoate <=> (S)-3-Methyl-2-oxopentanoic acid + H2O (R05070, EC 4.2.1.9). Catalysed by dihydroxy-acid dehydratase: ilvD.
Step 10: (S)-3-Methyl-2-oxopentanoic acid <=> L-Isoleucine. L-Isoleucine + 2-Oxoglutarate <=> (S)-3-Methyl-2-oxopentanoic acid + L-Glutamate (R02199, EC 2.6.1.42). Catalysed by branched-chain amino acid aminotransferase: PO878_07640, PO878_17730.

## Citrate cycle, first carbon oxidation, oxaloacetate => 2-oxoglutarate (module M00010, complete in this genome)
Step 1: Oxaloacetate + Acetyl-CoA => Citrate. Citrate + CoA <=> Acetyl-CoA + H2O + Oxaloacetate (R00351, EC 2.3.3.1). Catalysed by citrate synthase: PO878_07890, PO878_21090, PO878_21095.
Step 2: Citrate => Isocitrate. Citrate <=> cis-Aconitate + H2O (R01325, EC 4.2.1.3). Catalysed by aconitate hydratase: PO878_07675. Then: Isocitrate <=> cis-Aconitate + H2O (R01900, EC 4.2.1.3). Catalysed by aconitate hydratase: PO878_07675. Alternatively: Citrate <=> Isocitrate (R01324, EC 4.2.1.3). Catalysed by aconitate hydratase: PO878_07675.
Step 3: Isocitrate => 2-Oxoglutarate. Isocitrate + NADP+ <=> Oxalosuccinate + NADPH + H+ (R01899, EC 1.1.1.42). Catalysed by isocitrate dehydrogenase: PO878_01850. Then: Oxalosuccinate <=> 2-Oxoglutarate + CO2 (R00268, EC 1.1.1.42). Catalysed by isocitrate dehydrogenase: PO878_01850. Alternatively: Isocitrate + NADP+ <=> 2-Oxoglutarate + CO2 + NADPH + H+ (R00267, EC 1.1.1.42). Catalysed by isocitrate dehydrogenase: PO878_01850. Alternatively: Isocitrate + NAD+ <=> 2-Oxoglutarate + CO2 + NADH + H+ (R00709, EC 1.1.1.41). Catalysed by isocitrate dehydrogenase (NAD+): PO878_14675.

## Ornithine biosynthesis, glutamate => ornithine (module M00028, complete in this genome)
Step 1: L-Glutamate => N-Acetyl-L-glutamate. Acetyl-CoA + L-Glutamate <=> CoA + N-Acetyl-L-glutamate (R00259, EC 2.3.1.1). Catalysed by glutamate N-acetyltransferase / amino-acid N-acetyltransferase: argJ (PO878_11455).
Step 2: N-Acetyl-L-glutamate => N-Acetyl-L-glutamate 5-phosphate. ATP + N-Acetyl-L-glutamate <=> ADP + N-Acetyl-L-glutamate 5-phosphate (R02649, EC 2.7.2.8). Catalysed by acetylglutamate kinase: argB (PO878_11445).
Step 3: N-Acetyl-L-glutamate 5-phosphate => N-Acetyl-L-glutamate 5-semialdehyde. N-Acetyl-L-glutamate 5-semialdehyde + Orthophosphate + NADP+ <=> N-Acetyl-L-glutamate 5-phosphate + NADPH + H+ (R03443, EC 1.2.1.38). Catalysed by N-acetyl-gamma-glutamyl-phosphate reductase: argC (PO878_11460).
Step 4: N-Acetyl-L-glutamate 5-semialdehyde => N-Acetylornithine. N-Acetylornithine + 2-Oxoglutarate <=> N-Acetyl-L-glutamate 5-semialdehyde + L-Glutamate (R02283, EC 2.6.1.11). Catalysed by acetylornithine/N-succinyldiaminopimelate aminotransferase: PO878_11440.
Step 5: N-Acetylornithine => L-Ornithine. N-Acetylornithine + L-Glutamate <=> L-Ornithine + N-Acetyl-L-glutamate (R02282, EC 2.3.1.35). Catalysed by glutamate N-acetyltransferase / amino-acid N-acetyltransferase: argJ.

## Leucine biosynthesis, 2-oxoisovalerate => 2-oxoisocaproate (module M00432, complete in this genome)
Step 1: 3-Methyl-2-oxobutanoic acid + Acetyl-CoA => alpha-Isopropylmalate. alpha-Isopropylmalate + CoA <=> Acetyl-CoA + 3-Methyl-2-oxobutanoic acid + H2O (R01213, EC 2.3.3.13). Catalysed by 2-isopropylmalate synthase: leuA (PO878_02585), cimA (PO878_17725).
Step 2: alpha-Isopropylmalate => (2R,3S)-3-Isopropylmalate. alpha-Isopropylmalate <=> 2-Isopropylmaleate + H2O (R03968, EC 4.2.1.33). Catalysed by 3-isopropylmalate/(R)-2-methylmalate dehydratase large subunit: leuC (PO878_14670), leuC (PO878_17780); 3-isopropylmalate/(R)-2-methylmalate dehydratase small subunit: leuD (PO878_14665), leuD (PO878_17785). Then: (2R,3S)-3-Isopropylmalate <=> 2-Isopropylmaleate + H2O (R04001, EC 4.2.1.33). Catalysed by 3-isopropylmalate/(R)-2-methylmalate dehydratase large subunit: leuC; 3-isopropylmalate/(R)-2-methylmalate dehydratase small subunit: leuD.
Step 3: (2R,3S)-3-Isopropylmalate => 4-Methyl-2-oxopentanoate. (2R,3S)-3-Isopropylmalate + NAD+ <=> (2S)-2-Isopropyl-3-oxosuccinate + NADH + H+ (R04426, EC 1.1.1.85). Catalysed by 3-isopropylmalate dehydrogenase: PO878_17735. Then: 4-Methyl-2-oxopentanoate + CO2 <=> (2S)-2-Isopropyl-3-oxosuccinate (R01652). Non-enzymatic.

## Ectoine biosynthesis, aspartate => ectoine (module M00033, complete in this genome)
Step 1: L-Aspartate => 4-Phospho-L-aspartate. ATP + L-Aspartate <=> ADP + 4-Phospho-L-aspartate (R00480, EC 2.7.2.4). Catalysed by aspartate kinase: PO878_01545.
Step 2: 4-Phospho-L-aspartate => L-Aspartate 4-semialdehyde. L-Aspartate 4-semialdehyde + Orthophosphate + NADP+ <=> 4-Phospho-L-aspartate + NADPH + H+ (R02291, EC 1.2.1.11). Catalysed by aspartate-semialdehyde dehydrogenase: PO878_01555.
Step 3: L-Aspartate 4-semialdehyde => L-2,4-Diaminobutanoate. L-Glutamate + L-Aspartate 4-semialdehyde <=> 2-Oxoglutarate + L-2,4-Diaminobutanoate (R06977, EC 2.6.1.76). Catalysed by diaminobutyrate-2-oxoglutarate transaminase: ectB (PO878_21285).
Step 4: L-2,4-Diaminobutanoate => N(gamma)-Acetyldiaminobutyrate. L-2,4-Diaminobutanoate + Acetyl-CoA <=> N(gamma)-Acetyldiaminobutyrate + CoA (R06978, EC 2.3.1.178). Catalysed by L-2,4-diaminobutyric acid acetyltransferase: ectA (PO878_21280).
Step 5: N(gamma)-Acetyldiaminobutyrate => Ectoine. N(gamma)-Acetyldiaminobutyrate <=> H2O + Ectoine (R06979, EC 4.2.1.108). Catalysed by L-ectoine synthase: PO878_21290.

## Isoleucine biosynthesis, pyruvate => 2-oxobutanoate (module M00535, partly present)
Step 1: Pyruvate => (R)-2-Methylmalate. Reaction R07399. No gene is listed for this step.
Step 2: (R)-2-Methylmalate => 2-Methylmaleate. (R)-2-Methylmalate <=> 2-Methylmaleate + H2O (R03896, EC 4.2.1.35). Catalysed by 3-isopropylmalate/(R)-2-methylmalate dehydratase large subunit: leuC; 3-isopropylmalate/(R)-2-methylmalate dehydratase small subunit: leuD.
Step 3: 2-Methylmaleate => D-erythro-3-Methylmalate. 2-Methylmaleate + H2O <=> D-erythro-3-Methylmalate (R03898, EC 4.2.1.35). Catalysed by 3-isopropylmalate/(R)-2-methylmalate dehydratase large subunit: leuC; 3-isopropylmalate/(R)-2-methylmalate dehydratase small subunit: leuD.
Step 4: D-erythro-3-Methylmalate => 2-Oxobutanoate. 2-Oxobutanoate + CO2 + NADH + H+ <=> D-erythro-3-Methylmalate + NAD+ (R00994, EC 1.1.1.85). Catalysed by 3-isopropylmalate dehydrogenase: PO878_17735.

## Further reactions
* Links 2-Oxoglutarate + L-Phenylalanine and L-Glutamate + Phenylpyruvate. L-Phenylalanine + 2-Oxoglutarate <=> Phenylpyruvate + L-Glutamate (R00694, EC 2.6.1.1). Catalysed by aspartate aminotransferase: PO878_17825.
* Links 2-Oxoglutarate + L-Tyrosine and L-Glutamate + 3-(4-Hydroxyphenyl)pyruvate. L-Tyrosine + 2-Oxoglutarate <=> 3-(4-Hydroxyphenyl)pyruvate + L-Glutamate (R00734, EC 2.6.1.1). Catalysed by aspartate aminotransferase: PO878_17825.
* 2-Oxoglutarate => Succinyl-CoA. 2 Reduced ferredoxin + Succinyl-CoA + CO2 + 2 H+ <=> 2 Oxidized ferredoxin + 2-Oxoglutarate + CoA (R01197, EC 1.2.7.11, 1.2.7.3). Catalysed by 2-oxoglutarate/2-oxoacid ferredoxin oxidoreductase subunit alpha: PO878_10350; 2-oxoglutarate/2-oxoacid ferredoxin oxidoreductase subunit beta: PO878_10355.
* 2-Oxoglutarate => Succinyl-CoA. 2-Oxoglutarate + CoA + NAD+ <=> Succinyl-CoA + CO2 + NADH + H+ (R08549, EC 1.2.1.105). Catalysed by dihydrolipoyl dehydrogenase: lpdA (PO878_07365); multifunctional 2-oxoglutarate metabolism enzyme: PO878_13310.
* 2-Oxoadipate => Glutaryl-CoA. 2-Oxoadipate + CoA + NAD+ <=> Glutaryl-CoA + CO2 + NADH + H+ (R01933, EC 1.2.1.-). Catalysed by dihydrolipoyl dehydrogenase: lpdA.
* Pyruvate => Acetyl-CoA. Pyruvate + CoA + NAD+ <=> Acetyl-CoA + CO2 + NADH + H+ (R00209, EC 1.2.1.104). Catalysed by pyruvate dehydrogenase E1 component: aceE (PO878_07300); dihydrolipoyl dehydrogenase: lpdA; pyruvate dehydrogenase E2 component (dihydrolipoyllysine-residue acetyltransferase): sucB (PO878_07370).
* Pyruvate => Acetyl-CoA. 2 Reduced ferredoxin + Acetyl-CoA + CO2 + 2 H+ <=> 2 Oxidized ferredoxin + Pyruvate + CoA (R01196, EC 1.2.7.11). Catalysed by 2-oxoglutarate/2-oxoacid ferredoxin oxidoreductase subunit alpha: PO878_10350; 2-oxoglutarate/2-oxoacid ferredoxin oxidoreductase subunit beta: PO878_10355.
* 3-Methyl-2-oxobutanoic acid => 2-Methylpropanoyl-CoA. 3-Methyl-2-oxobutanoic acid + CoA + NAD+ <=> 2-Methylpropanoyl-CoA + CO2 + NADH + H+ (R01210, EC 1.2.1.25). Catalysed by dihydrolipoyl dehydrogenase: lpdA; 2-oxoisovalerate dehydrogenase E1 component: PO878_01085.
* 2-Oxobutanoate <=> (S)-2-Aminobutanoate. (S)-2-Aminobutanoate + 2-Oxoglutarate <=> 2-Oxobutanoate + L-Glutamate (R10991, EC 2.6.1.42). Catalysed by branched-chain amino acid aminotransferase: PO878_07640, PO878_17730.
* (S)-3-Methyl-2-oxopentanoic acid => (S)-2-Methylbutanoyl-CoA. (S)-3-Methyl-2-oxopentanoic acid + CoA + NAD+ <=> (S)-2-Methylbutanoyl-CoA + CO2 + NADH + H+ (R03171, EC 1.2.1.25). Catalysed by dihydrolipoyl dehydrogenase: lpdA; 2-oxoisovalerate dehydrogenase E1 component: PO878_01085.
* Oxaloacetate <=> L-Aspartate. L-Aspartate + 2-Oxoglutarate <=> Oxaloacetate + L-Glutamate (R00355, EC 2.6.1.1). Catalysed by aspartate aminotransferase: PO878_17825.
* alpha-Isopropylmalate => (2R,3S)-3-Isopropylmalate. (2R,3S)-3-Isopropylmalate <=> alpha-Isopropylmalate (R10170, EC 4.2.1.33). Catalysed by 3-isopropylmalate/(R)-2-methylmalate dehydratase large subunit: leuC; 3-isopropylmalate/(R)-2-methylmalate dehydratase small subunit: leuD.
* (2R,3S)-3-Isopropylmalate => 4-Methyl-2-oxopentanoate. (2R,3S)-3-Isopropylmalate + NAD+ <=> 4-Methyl-2-oxopentanoate + CO2 + NADH + H+ (R10052, EC 1.1.1.85). Catalysed by 3-isopropylmalate dehydrogenase: PO878_17735.
* 4-Methyl-2-oxopentanoate <=> L-Leucine. L-Leucine + 2-Oxoglutarate <=> 4-Methyl-2-oxopentanoate + L-Glutamate (R01090, EC 2.6.1.42). Catalysed by branched-chain amino acid aminotransferase: PO878_07640, PO878_17730.
* 4-Methyl-2-oxopentanoate => 3-Methylbutanoyl-CoA. 4-Methyl-2-oxopentanoate + CoA + NAD+ <=> 3-Methylbutanoyl-CoA + CO2 + NADH + H+ (R01651, EC 1.2.1.25). Catalysed by dihydrolipoyl dehydrogenase: lpdA; 2-oxoisovalerate dehydrogenase E1 component: PO878_01085.
* 2-(2'-Methylthio)ethylmalic acid <=> 3-(2'-Methylthio)ethylmalic acid (R08620, EC 4.2.1.170). Catalysed by 3-isopropylmalate/(R)-2-methylmalate dehydratase large subunit: leuC.
* Links 2-Oxo-5-methylthiopentanoic acid and Homomethionine. 2-Oxo-5-methylthiopentanoic acid + L-Amino acid <=> Homomethionine + 2-Oxo acid (R08622, EC 2.6.1.-). Catalysed by branched-chain amino acid aminotransferase: PO878_07640, PO878_17730.
* 2-(3'-Methylthio)propylmalic acid <=> 3-(3'-Methylthio)propylmalic acid (R08624, EC 4.2.1.170). Catalysed by 3-isopropylmalate/(R)-2-methylmalate dehydratase large subunit: leuC.
* Links 2-Oxo-6-methylthiohexanoic acid and Dihomomethionine. 2-Oxo-6-methylthiohexanoic acid + L-Amino acid <=> Dihomomethionine + 2-Oxo acid (R08626, EC 2.6.1.-). Catalysed by branched-chain amino acid aminotransferase: PO878_07640, PO878_17730.
* 2-(4'-Methylthio)butylmalic acid <=> 3-(4'-Methylthio)butylmalic acid (R08628, EC 4.2.1.170). Catalysed by 3-isopropylmalate/(R)-2-methylmalate dehydratase large subunit: leuC.
* 2-(5'-Methylthio)pentylmalic acid <=> 3-(5'-Methylthio)pentylmalic acid (R08634, EC 4.2.1.170). Catalysed by 3-isopropylmalate/(R)-2-methylmalate dehydratase large subunit: leuC.
* 2-(6'-Methylthio)hexylmalic acid <=> 3-(6'-Methylthio)hexylmalic acid (R08641, EC 4.2.1.170). Catalysed by 3-isopropylmalate/(R)-2-methylmalate dehydratase large subunit: leuC.
* 2-(7'-Methylthio)heptylmalic acid <=> 3-(7'-Methylthio)heptylmalic acid (R08645, EC 4.2.1.170). Catalysed by 3-isopropylmalate/(R)-2-methylmalate dehydratase large subunit: leuC.

## Modules complete in this genome
* Valine/isoleucine biosynthesis, pyruvate => valine / 2-oxobutanoate => isoleucine (M00019)
* Ornithine biosynthesis, glutamate => ornithine (M00028)
* Ectoine biosynthesis, aspartate => ectoine (M00033)
* Citrate cycle, first carbon oxidation, oxaloacetate => 2-oxoglutarate (M00010)
* Citrate cycle, second carbon oxidation, 2-oxoglutarate => oxaloacetate (M00011)
* Leucine biosynthesis, 2-oxoisovalerate => 2-oxoisocaproate (M00432)
* Pyruvate oxidation, pyruvate => acetyl-CoA (M00307)

## Related pathways
* Citrate cycle (TCA cycle); Arginine biosynthesis; Alanine, aspartate and glutamate metabolism; Glycine, serine and threonine metabolism; Cysteine and methionine metabolism; Valine, leucine and isoleucine biosynthesis; Lysine biosynthesis; Lysine degradation; Pyruvate metabolism; Propanoate metabolism; Methane metabolism
